Glyoxylate and dicarboxylate metabolism - Nitratiruptor sp. YY08-10
KEGG pathway nih00630
Organism: Nitratiruptor sp. YY08-10 (Prokaryotes > Bacteria > Campylobacterota > Nitratiruptor)
The steps and any description are KEGG's general ones. This genome's genes are matched to them by orthology.
Only part of this genome's gene assignments is listed here.
Class: Metabolism > Carbohydrate metabolism

## Reactions
  Glycolate + Oxygen <=> Glyoxylate + Hydrogen peroxide (R00475, EC 1.1.3.15). Catalysed by glycolate dehydrogenase iron-sulfur subunit: NitYY0810_C0450.
  Glycine => L-Serine. 5,10-Methylenetetrahydrofolate + Glycine + H2O <=> Tetrahydrofolate + L-Serine (R00945, EC 2.1.2.1). Catalysed by glycine hydroxymethyltransferase: NitYY0810_C0865.
  Glycine => Ammonia. Glycine + Tetrahydrofolate + NAD+ <=> 5,10-Methylenetetrahydrofolate + Ammonia + CO2 + NADH + H+ (R01221, EC 1.4.1.27). Catalysed by dihydrolipoyl dehydrogenase: NitYY0810_C1117.
  Citrate <=> cis-Aconitate. Citrate <=> cis-Aconitate + H2O (R01325, EC 4.2.1.3). Catalysed by aconitate hydratase 2 / 2-methylisocitrate dehydratase: NitYY0810_C1217.
  cis-Aconitate <=> Isocitrate. Isocitrate <=> cis-Aconitate + H2O (R01900, EC 4.2.1.3). Catalysed by aconitate hydratase 2 / 2-methylisocitrate dehydratase: NitYY0810_C1217.
  Glycolate => Glyoxylate. Glycolate + Acceptor <=> Glyoxylate + Reduced acceptor (R00476, EC 1.1.99.14). Catalysed by glycolate dehydrogenase iron-sulfur subunit: NitYY0810_C0450.
